Lactobacillus crispatus JV-V01 (Tjmoutinho/Lactobacillus): Ubiquinone and other terpenoid-quinone biosynthesis
Organism: Lactobacillus crispatus
7 reactions and 1 gene.
The model file names no subsystems; reactions are grouped by the subsystem or pathway that their identifiers have in BiGG, VMH, KEGG or MetaCyc, so a group may be only a fragment of its pathway.

- 2-Oxoglutarate + L-Tyrosine ⇌ L-Glutamate + p-hydroxyphenylpyruvate in the cytosol. L-Tyrosine:2-oxoglutarate aminotransferase (EC 2.6.1.1, 2.6.1.5, 2.6.1.57), encoded by 491076_._4_._peg_._558.
- S-Adenosyl-L-methionine + 2-Octaprenyl-6-hydroxyphenol → S-Adenosyl-homocysteine + H+ + 2-Octaprenyl-6-methoxyphenol in the cytosol. S-adenosyl-L-methionine:3-(all-trans-octaprenyl)benzene-1,2-diol 2-O-methyltransferase (EC 2.1.1.222), no gene assigned.
- S-Adenosyl-L-methionine + 2-Octaprenyl-6-methoxy-1,4-benzoquinone → S-Adenosyl-homocysteine + H+ + 2-Octaprenyl-3-methyl-6-methoxy-1,4-benzoquinone in the cytosol. rxn03397_c (EC 2.1.1.201), no gene assigned.
- NADPH + O2 + H+ + 2-Octaprenyl-3-methyl-6-methoxy-1,4-benzoquinone → H2O + NADP + 2-Octaprenyl-3-methyl-5-hydroxy-6-methoxy-1,4-benzoquinone in the cytosol. 2-Octaprenyl-3-methyl-6-methoxy-1,4-benzoquinone ,NADPH2:oxygen oxidoreductase (EC 1.14.13.-), no gene assigned.
- S-Adenosyl-L-methionine + 2-Octaprenyl-3-methyl-5-hydroxy-6-methoxy-1,4-benzoquinone → S-Adenosyl-homocysteine + H+ + Ubiquinone-8 in the cytosol. 3-demethylubiquinone-9 3-o-methyltransferase (EC 2.1.1.64), no gene assigned.
- 4-Hydroxybenzoate + Farnesylfarnesylgeraniol → PPi + H+ + 3-Octaprenyl-4-hydroxybenzoate in the cytosol. all-trans-octaprenyl-diphosphate:4-hydroxybenzoate 3-octaprenyltransferase (EC 2.5.1.-, 2.5.1.39), no gene assigned.
- H+ + 3-Octaprenyl-4-hydroxybenzoate → CO2 + 2-Octaprenylphenol in the cytosol. 3-octaprenyl-4-hydroxybenzoate carboxy-lyase (EC 4.1.1.-), no gene assigned.